trehalose degradation I (low osmolarity) in an organism or community that the file does not name
Subsystem of L_lactis_3A (DriesClose/Validation-PaRMMoSaHN), a genome-scale metabolic model of an organism or community that the file does not name. It holds 5 reactions and 4 genes.

1. alpha,alpha-Trehalose-6-phosphate phosphoglucohydrolase (rxn00606_c0), EC 3.2.1.93
   H2O + Trehalose 6-phosphate → D-Glucose + D-glucose-6-phosphate  (cytosol)
   Genes: EABAIN_07690 or EABAIN_09050 or EABAIN_09065

2. ATP:D-glucose 6-phosphotransferase (rxn00216_c0), EC 2.7.1.1, 2.7.1.2
   D-Glucose + ATP → H+ + ADP + D-glucose-6-phosphate  (cytosol)
   Genes: EABAIN_11245

3. R06113 (rxn15074_c0), EC 3.2.1.93
   H2O + Trehalose 6-phosphate → beta-D-Glucose + beta-D-Glucose 6-phosphate  (cytosol)
   Genes: EABAIN_07690 or EABAIN_09050 or EABAIN_09065

4. ATP:beta-D-glucose 6-phosphotransferase (rxn01169_c0), EC 2.7.1.1, 2.7.1.2
   beta-D-Glucose + ATP → H+ + ADP + beta-D-Glucose 6-phosphate  (cytosol)
   Genes: EABAIN_11245

5. ATP:alpha-D-glucose 6-phosphotransferase (rxn15249_c0), EC 2.7.1.1, 2.7.1.2
   ATP + ALPHA-D-GLUCOSE → H+ + ADP + 6-O-phosphonato-alpha-D-glucopyranose  (cytosol)
   Genes: EABAIN_11245

Genes: EABAIN_11245, EABAIN_07690, EABAIN_09050, EABAIN_09065